CACIA_model_kbase (C-CoMP-STC/GEM-utilities), a genome-scale metabolic model of an organism or community that the file does not name: subsystems with one or two reactions
The model file names no subsystems; reactions are grouped by the subsystem or pathway that their identifiers have in BiGG, VMH, KEGG or MetaCyc, so a group may be only a fragment of its pathway.

- H+ + ATP + Acetate ⇌ Acetylphosphate + ADP in the cytosol. ATP:acetate phosphotransferase (EC 2.7.2.1, 2.7.2.15), encoded by kb|g.220339.CDS.359.
Subsystem: Taurine and hypotaurine metabolism

- 2 H+ + NADH + 1-Hydroxy-2-naphthoate + O2 ⇌ H2O + CO2 + NAD + 1,2-Naphthalenediol in the cytosol. rxn03906 (EC 1.14.13.135, 1.14.13.1), encoded by kb|g.220339.CDS.3622 and kb|g.220339.CDS.198.
Subsystem: Polycyclic aromatic hydrocarbon degradation

- gly-asp-L + H2O ⇌ L-Aspartate + Glycine in the cytosol. aminopeptidase (EC 3.4.13.18), encoded by kb|g.220339.CDS.3661 or kb|g.220339.CDS.2906 or kb|g.220339.CDS.3864 or kb|g.220339.CDS.1424.
- H2O + gly-glu-L ⇌ L-Glutamate + Glycine in the cytosol. aminopeptidase, encoded by kb|g.220339.CDS.3661 or kb|g.220339.CDS.2906 or kb|g.220339.CDS.3864 or kb|g.220339.CDS.1424.
Subsystem: Amino Acid Metabolism

- NAD + (R)-3-Hydroxybutanoate ⇌ H+ + NADH + Acetoacetate in the cytosol. (R)-3-Hydroxybutanoate:NAD+ oxidoreductase (EC 1.1.1.30), encoded by kb|g.220339.CDS.1164 and kb|g.220339.CDS.2598.
- Succinyl-CoA + Acetoacetate ⇌ Succinate + Acetoacetyl-CoA in the cytosol. Succinyl-CoA:3-oxo-acid CoA-transferase (EC 2.8.3.5), encoded by kb|g.220339.CDS.3101.
Subsystem: Synthesis and degradation of ketone bodies

- 3-Oxo-2-methylpropanoate + NAD + CoA ⇌ Propionyl-CoA + CO2 + NADH in the cytosol. 2-Methyl-3-oxopropanoate:NAD+ oxidoreductase (CoA-propanoylating) (EC 1.2.1.27), encoded by kb|g.220339.CDS.2766.
Subsystem: Valine, leucine, and isoleucine metabolism

- 4.5 H+ [cytosol] + Ubiquinone-8 [cytosol] + NADH [cytosol] ⇌ 3.5 H+ [extracellular space] + Ubiquinol-8 [cytosol] + NAD [cytosol]. NADH dehydrogenase (ubiquinone-8 & 3.5 protons) (EC 1.6.5.3), encoded by kb|g.220339.CDS.94 and kb|g.220339.CDS.75 and kb|g.220339.CDS.77 and kb|g.220339.CDS.92 and kb|g.220339.CDS.80 and kb|g.220339.CDS.91 and kb|g.220339.CDS.90 and kb|g.220339.CDS.79 and kb|g.220339.CDS.96 and kb|g.220339.CDS.87 and kb|g.220339.CDS.82 and kb|g.220339.CDS.73 and kb|g.220339.CDS.95 and kb|g.220339.CDS.74.
Subsystem: Oxidoreduction of electron transfer metabolites

- NADP + D-glucose-6-phosphate ⇌ H+ + 6-phospho-D-glucono-1-5-lactone + NADPH in the cytosol. D-Glucose-6-phosphate:NADP+ 1-oxoreductase (EC 1.1.1.363, 1.1.1.49), encoded by kb|g.220339.CDS.3503 and kb|g.220339.CDS.3502.
Subsystem: pentose phosphate pathway (oxidative branch) I

- 2 O2- ⇌ H2O2 + O2 in the cytosol. Superoxide:superoxide oxidoreductase (EC 1.15.1.1), encoded by kb|g.220339.CDS.1189.
Subsystem: superoxide radicals degradation

- D-fructose-1,6-bisphosphate ⇌ Glyceraldehyde3-phosphate + Glycerone-phosphate in the cytosol. D-Fructose-1,6-bisphosphate D-glyceraldehyde-3-phosphate-lyase (EC 4.1.2.13), encoded by kb|g.220339.CDS.209 or (kb|g.220339.CDS.2211 and kb|g.220339.CDS.2212).
- H2O + D-fructose-1,6-bisphosphate ⇌ H+ + D-fructose-6-phosphate + Phosphate in the cytosol. D-Fructose-1,6-bisphosphate 1-phosphohydrolase (EC 3.1.3.11), encoded by kb|g.220339.CDS.3472.
Subsystem: Methane metabolism

- H2S2O3 + trdrd + O-Acetyl-L-serine ⇌ trdox + L-Cysteine + Sulfite + Acetate in the cytosol. cysteine synthase (Thiosulfate) (EC 2.5.1.47, 2.5.1.49), encoded by kb|g.220339.CDS.3328.
- Adenosine 3-5-bisphosphate + H2O ⇌ H+ + AMP + Phosphate in the cytosol. Adenosine 3',5'-bisphosphate 3'(2')-phosphohydrolase (EC 3.1.3.7), encoded by kb|g.220339.CDS.3126.
Subsystem: Cysteine Metabolism

- 4-Nitrophenyl phosphate + H2O ⇌ PNP + H+ + Phosphate in the cytosol. 4-Nitrophenyl phosphate phosphohydrolase (EC 3.1.3.2, 3.1.3.41, 3.1.3.1), encoded by kb|g.220339.CDS.3812 and kb|g.220339.CDS.1218 and kb|g.220339.CDS.3814 and kb|g.220339.CDS.3799 and kb|g.220339.CDS.767 and kb|g.220339.CDS.346 and kb|g.220339.CDS.518 and kb|g.220339.CDS.2636 and kb|g.220339.CDS.955 and kb|g.220339.CDS.1156.
Subsystem: Aminobenzoate degradation

- NAD + (3S)-3-Hydroxyadipyl-CoA ⇌ H+ + NADH + 3-Oxoadipyl-CoA in the cytosol. (S)-3-hydroxyacyl-CoA:NAD+ oxidoreductase (EC 1.1.1.157, 1.1.1.35), encoded by kb|g.220339.CDS.368 and kb|g.220339.CDS.571 and kb|g.220339.CDS.2493 and kb|g.220339.CDS.3828 and kb|g.220339.CDS.2492.
- L-Phenylalanine + 2-Oxoglutarate ⇌ Phenylpyruvate + L-Glutamate in the cytosol. L-Phenylalanine:2-oxoglutarate aminotransferase (EC 2.6.1.58, 2.6.1.57, 2.6.1.9, 2.6.1.5, 2.6.1.1), encoded by kb|g.220339.CDS.2912 and kb|g.220339.CDS.1479.
Subsystem: Phenylalanine metabolism

- H2O + DKDI ⇌ H+ + DKH in the cytosol. rxn03931 (EC 3.7.1.-), encoded by kb|g.220339.CDS.2282.
Subsystem: Inositol Metabolism

- H2O + GTP ⇌ H+ + 7,8-Dihydroneopterin 3'-triphosphate + Formate in the cytosol. GTP 7,8-8,9-dihydrolase (EC 3.5.4.16), encoded by kb|g.220339.CDS.2168.
Subsystem: superpathway of chorismate metabolism

- FAD + H2O + D-Alanine ⇌ Pyruvate + NH3 + FADH2 in the cytosol. D-Amino acid dehydrogenase (EC 1.4.99.1), encoded by kb|g.220339.CDS.149.
Subsystem: Alanine and Aspartate Metabolism

- pendp + Isopentenyldiphosphate ⇌ all-trans-Hexaprenyl diphosphate + PPi in the cytosol. PPTT (EC 2.5.1.33, 2.5.1.-), encoded by kb|g.220339.CDS.1894 and kb|g.220339.CDS.3163.
Subsystem: Quinone Biosynthesis

- SALC + 2 H+ + NADH + O2 ⇌ NAD + Catechol + H2O + CO2 in the cytosol. salicylate,NADH:oxygen oxidoreductase (1-hydroxylating, (EC 1.14.13.1), encoded by kb|g.220339.CDS.3622 and kb|g.220339.CDS.198.
Subsystem: Dioxin degradation

- H+ + ATP + Acetoacetate + CoA ⇌ AMP + PPi + Acetoacetyl-CoA in the cytosol. Acetoacetate:CoA ligase (AMP-forming) (EC 6.2.1.16), encoded by kb|g.220339.CDS.2614.
- Butyryl-CoA + Acetate ⇌ Butyrate + Acetyl-CoA in the cytosol. Butanoyl-CoA:acetate CoA-transferase (EC 2.8.3.8), encoded by kb|g.220339.CDS.3747.
Subsystem: Butanoate metabolism

- Isopentenyldiphosphate + Geranylgeranyl diphosphate ⇌ pendp + PPi in the cytosol. GGTT (EC 2.5.1.81), encoded by kb|g.220339.CDS.1894 and kb|g.220339.CDS.3163.
Subsystem: ophiobolin F biosynthesis

- Muconolactone ⇌ H+ + cis,cis-Muconate in the cytosol. 2,5-Dihydro-5-oxofuran-2-acetate lyase (decyclizing) (EC 5.5.1.1), encoded by kb|g.220339.CDS.3119.
Subsystem: catechol degradation to beta-ketoadipate

- Dihydrolipoamide + NAD ⇌ Lipoamide + H+ + NADH in the cytosol. Dihydrolipoamide:NAD+ oxidoreductase (EC 1.8.1.4), encoded by kb|g.220339.CDS.2773 or kb|g.220339.CDS.1217.
Subsystem: TCA cycle

- D-Arabinose5-phosphate ⇌ D-Ribulose5-phosphate in the cytosol. D-Arabinose-5-phosphate ketol-isomerase (EC 5.3.1.13), encoded by kb|g.220339.CDS.3138.
Subsystem: superpathway of (Kdo)2-lipid A biosynthesis

- trdrd + H2O2 ⇌ trdox + 2 H2O in the cytosol. hydrogen peroxide reductase (thioredoxin) (EC 1.11.1.-), encoded by kb|g.220339.CDS.1921.
Subsystem: Cofactor and Prosthetic Group Metabolism

- Glycerol-3-phosphate + strcoa ⇌ 1-octadecanoyl-sn-glycerol 3-phosphate + CoA in the cytosol. stearoyl-glycerol-3-phosphate O-acyltransferase (EC 2.3.1.15), encoded by kb|g.220339.CDS.2721 and kb|g.220339.CDS.666.
Subsystem: superpathway of phospholipid biosynthesis I (bacteria)

- Glyceraldehyde3-phosphate + D-fructose-6-phosphate ⇌ D-Erythrose4-phosphate + D-Xylulose5-phosphate in the cytosol. D-Fructose 6-phosphate:D-glyceraldehyde-3-phosphate glycolaldehyde (EC 2.2.1.1), encoded by kb|g.220339.CDS.1216 and kb|g.220339.CDS.2785 and kb|g.220339.CDS.2784.
- Sedoheptulose 1,7-bisphosphate ⇌ D-Erythrose4-phosphate + Glycerone-phosphate in the cytosol. Sedoheptulose 1,7-bisphosphate D-glyceraldehyde-3-phosphate-lyase (EC 4.1.2.13, 4.1.2.-), encoded by kb|g.220339.CDS.209 or (kb|g.220339.CDS.2211 and kb|g.220339.CDS.2212).
Subsystem: Carbon fixation in photosynthetic organisms

- NH3 [extracellular space] ⇌ NH3 [cytosol]. Ammonia transport via diffusion, encoded by kb|g.220339.CDS.3272.
- Cl- [extracellular space] ⇌ Cl- [cytosol]. chlorideion transport out via diffusion, no gene assigned.
Subsystem: Transport, Outer Membrane Porin

- Phosphoenolpyruvate + Glycerone ⇌ Pyruvate + Glycerone-phosphate in the cytosol. Phosphoenolpyruvate:glycerone phosphotransferase (EC 2.7.1.121), encoded by kb|g.220339.CDS.1769.
Subsystem: glycerol degradation V

- L-Arabinonate ⇌ H2O + 2-Dehydro-3-deoxy-L-pentonate in the cytosol. L-Arabinonate hydro-lyase (EC 4.2.1.25), encoded by kb|g.220339.CDS.515.
Subsystem: Ascorbate and aldarate metabolism

- 4 H+ [extracellular space] + Phosphate [cytosol] + ADP [cytosol] ⇌ ATP [cytosol] + 3 H+ [cytosol] + H2O [cytosol]. ATP synthase (four protons for one ATP) (EC 7.1.2.2, 3.6.3.14), encoded by kb|g.220339.CDS.1339 and kb|g.220339.CDS.1979 and kb|g.220339.CDS.1342 and kb|g.220339.CDS.1341 and kb|g.220339.CDS.476 and kb|g.220339.CDS.1340 and kb|g.220339.CDS.1343.
Subsystem: ATP biosynthesis

- all-trans-Hexaprenyl diphosphate + Isopentenyldiphosphate ⇌ all-trans-Heptaprenyl diphosphate + PPi in the cytosol. trans-hexaprenyltranstransferase (EC 2.5.1.30, 2.5.1.-), encoded by kb|g.220339.CDS.1894 and kb|g.220339.CDS.3163.
Subsystem: Teichoic acid biosynthesis

- H+ + Ubiquinone-8 + NADH ⇌ Ubiquinol-8 + NAD in the cytosol. NADH dehydrogenase (ubiquinone-8 ) (EC 1.6.5.9, 1.6.5.3, 1.6.5.2), encoded by kb|g.220339.CDS.1043.
- Succinate + Ubiquinone-8 ⇌ Ubiquinol-8 + Fumarate in the cytosol. succinate dehydrogenase (irreversible) (EC 1.3.5.1, 1.3.99.1), encoded by (kb|g.220339.CDS.3745 and kb|g.220339.CDS.1103 and kb|g.220339.CDS.1106) or (kb|g.220339.CDS.1102 and kb|g.220339.CDS.1101) or (kb|g.220339.CDS.3745 and kb|g.220339.CDS.1103).
Subsystem: aerobic respiration I (cytochrome c)

- Glycerol-3-phosphate + Ubiquinone-8 ⇌ Ubiquinol-8 + Glycerone-phosphate in the cytosol. glycerol-3-phosphate dehydrogenase (ubiquinone-8) (EC 1.1.99.5, 1.1.5.3), encoded by kb|g.220339.CDS.402.
- Glycerol-3-phosphate + 2-Demethylmenaquinone 8 ⇌ 2-Demethylmenaquinol 8 + Glycerone-phosphate in the cytosol. glycerol-3-phosphate dehydrogenase (demethylmenaquinone-8) (EC 1.1.99.5, 1.1.5.3), encoded by kb|g.220339.CDS.402.
Subsystem: glycerol-3-phosphate to cytochrome bo oxidase electron transfer

- H+ + Pimeloyl-CoA + L-Alanine ⇌ CO2 + 8-Amino-7-oxononanoate + CoA in the cytosol. 6-Carboxyhexanoyl-CoA:L-alanine C-carboxyhexanoyltransferase (EC 2.3.1.47), encoded by kb|g.220339.CDS.2982.
Subsystem: Biotin metabolism

- GMP + dATP ⇌ dADP + GDP in the cytosol. guanylate kinase (GMP:dATP), encoded by kb|g.220339.CDS.2286 and kb|g.220339.CDS.1795.
- S-Dihydroorotate + Menaquinone 8 ⇌ Orotate + Menaquinol 8 in the cytosol. dihydroorotic acid (menaquinone-8) (EC 1.3.3.1), encoded by kb|g.220339.CDS.3894.
Subsystem: Purine and Pyrimidine Biosynthesis

- L-3-Cyanoalanine + L-Glutamate ⇌ H2O + gamma-Glutamyl-beta-cyanoalanine in the cytosol. (5-Glutamyl)-peptide:amino-acid 5-glutamyltransferase (EC 2.3.2.2), encoded by kb|g.220339.CDS.981.
Subsystem: Cyanoamino acid metabolism

- H+ + AMP + Triphosphate ⇌ PPi + ADP in the cytosol. adenylate kinase (Inorganic triphosphate), encoded by kb|g.220339.CDS.1089.
Subsystem: Nucleotide Metabolism

- S-Adenosyl-L-methionine + trans-Aconitate ⇌ S-Adenosyl-homocysteine + (E)-3-(Methoxycarbonyl)pent-2-enedioate in the cytosol. S-adenosyl-L-methionine:(E)-prop-1-ene-1,2,3-tricarboxylate (EC 2.1.1.144), encoded by kb|g.220339.CDS.2367.
Subsystem: Alternate Carbon

- Ubiquinone-8 + S-Dihydroorotate ⇌ Ubiquinol-8 + Orotate in the cytosol. dihydoorotic acid dehydrogenase (quinone8) (EC 1.3.5.2, 1.3.3.1), encoded by kb|g.220339.CDS.3894.
Subsystem: superpathway of histidine, purine, and pyrimidine biosynthesis

- ATP + NH3 + Undecaprenyl-diphospho-N-acetylmuramoyl-(N-acetylglucosamine)-L-alanyl-D-glutamyl-L-lysyl-D-alanyl-D-alanine ⇌ H+ + Phosphate + Undecaprenyl-diphospho-N-acetylmuramoyl-(N-acetylglucosamine)-L-alanyl-D-glutaminyl-L-lysyl-D-alanyl-D-alanine + ADP in the cytosol. Undecaprenyl-diphospho-N-acetylmuramoyl-(N-acetylglucosamine)- (EC 6.3.1.2), encoded by kb|g.220339.CDS.2820 and kb|g.220339.CDS.1419.
Subsystem: Peptidoglycan Metabolism

- 3-Hydroxyisobutyrate + NAD ⇌ H+ + 3-Oxo-2-methylpropanoate + NADH in the cytosol. 3-Hydroxy-2-methylpropanoate:NAD+ oxidoreductase (EC 1.1.1.31), encoded by (kb|g.220339.CDS.3654 and kb|g.220339.CDS.1021) or (kb|g.220339.CDS.368 and kb|g.220339.CDS.571 and kb|g.220339.CDS.2493 and kb|g.220339.CDS.3828 and kb|g.220339.CDS.2492).
Subsystem: Amino acids and related molecules

- Choline sulfate + H2O ⇌ H+ + Sulfate + Choline in the cytosol. Choline sulfate sulfohydrolase (EC 3.1.6.6), encoded by kb|g.220339.CDS.183.
Subsystem: choline-O-sulfate degradation

- Isopentenyldiphosphate + Farnesyldiphosphate ⇌ PPi + trans,trans,cis-Geranylgeranyl diphosphate in the cytosol. Farnesyl diphosphate:Isopentenyl diphosphate farnesyl transferase (EC 2.5.1.-), encoded by kb|g.220339.CDS.2473.
Subsystem: rubber biosynthesis

- Succinate + FAD ⇌ FADH2 + Fumarate in the cytosol. Succinate:(acceptor) oxidoreductase (EC 1.3.99.1), encoded by kb|g.220339.CDS.1101 or (kb|g.220339.CDS.3745 and kb|g.220339.CDS.1103 and kb|g.220339.CDS.1106) or kb|g.220339.CDS.1102.
Subsystem: Carbon fixation pathways in prokaryotes

- H2O + PPi ⇌ 2 H+ + 2 Phosphate in the cytosol. Pyrophosphate phosphohydrolase (EC 3.6.1.1), encoded by kb|g.220339.CDS.1357.
Subsystem: (aminomethyl)phosphonate degradation

- NAD + CoA + ACTN ⇌ H+ + NADH + Acetaldehyde + Acetyl-CoA in the cytosol. Acetoin dehydrogenase (EC 2.3.1.190), encoded by kb|g.220339.CDS.215.
Subsystem: acetoin degradation

- L-Tryptophan + O2 ⇌ N-Formylkynurenine in the cytosol. L-tryptophan:oxygen 2,3-oxidoreductase (decyclizing) (EC 1.13.11.52, 1.13.11.11), encoded by kb|g.220339.CDS.447.
Subsystem: Tryptophan metabolism

- H2O [extracellular space] ⇌ H2O [cytosol]. H2Ot5, no gene assigned.
Subsystem: Transport, Endoplasmic Reticular

- CO2 [extracellular space] ⇌ CO2 [cytosol]. CO2 transport via diffusion, no gene assigned.
Subsystem: Transport, Vacuolar

- Aminoacetone + CO2 ⇌ L-2-Amino-acetoacetate + H+ in the cytosol. L-2-amino-3-oxobutanoate decarboxylation (spontaneous), no gene assigned.
Subsystem: aminopropanol phosphate biosynthesis II

- delta1-Piperideine-6-L-carboxylate + H+ + H2O ⇌ 2-Aminoadipate 6-semialdehyde in the cytosol. 2-Aminoadipate 6-semialdehyde (EC 1.4.1.18), no gene assigned.
Subsystem: Tropane, piperidine and pyridine alkaloid biosynthesis